Cardiolipin Biosynthesis CL(i-13:0/i-19:0/a-25:0/i-13:0)[rac] (SMP0473330)

Organism: Homo sapiens
Category: Metabolite Pathway / Metabolic

Description
Cardiolipin (CL) is an important component of the inner mitochondrial membrane where it constitutes about 20% of the total lipid composition. It is essential for the optimal function of numerous enzymes that are involved in mitochondrial energy metabolism (Wikipedia). Cardiolipin biosynthesis occurs mainly in the mitochondria, but there also exists an alternative synthesis route for CDP-diacylglycerol that takes place in the endoplasmic reticulum. This second route may supplement this pathway. All membrane-localized enzymes are coloured dark green in the image. First, dihydroxyacetone phosphate (or glycerone phosphate) from glycolysis is used by the cytosolic enzyme glycerol-3-phosphate dehydrogenase [NAD(+)] to synthesize sn-glycerol 3-phosphate. Second, the mitochondrial outer membrane enzyme glycerol-3-phosphate acyltransferase esterifies an acyl-group to the sn-1 position of sn-glycerol 3-phosphate to form 1-acyl-sn-glycerol 3-phosphate (lysophosphatidic acid or LPA). Third, the enzyme 1-acyl-sn-glycerol-3-phosphate acyltransferase converts LPA into phosphatidic acid (PA or 1,2-diacyl-sn-glycerol 3-phosphate) by esterifying an acyl-group to the sn-2 position of the glycerol backbone. PA is then transferred to the inner mitochondrial membrane to continue cardiolipin synthesis. Fourth, magnesium-dependent phosphatidate cytidylyltransferase catalyzes the conversion of PA into CDP-diacylglycerol. Fifth, CDP-diacylglycerol--glycerol-3-phosphate 3-phosphatidyltransferase synthesizes phosphatidylglycerophosphate (PGP). Sixth, phosphatidylglycerophosphatase and protein-tyrosine phosphatase dephosphorylates PGP to form phosphatidylglycerol (PG). Last, cardiolipin synthase catalyzes the synthesis of cardiolipin by transferring a phosphatidyl group from a second CDP-diacylglycerol to PG. It requires a divalent metal cation cofactor.

References
PMID 16678169, PMID 21173190, PMID 22409430, PMID 18238778, PMID 16460752, PMID 24549054, PMID 7772607, PMID 14702039, PMID 17974005